AGORA2 Bacillus cereus 03BB108: Alanine and aspartate metabolism
Organism: Bacillus cereus 03BB108
15 reactions and 39 genes.

- L-alanine + Water + Nicotinamide adenine dinucleotide <-> proton + Nicotinamide adenine dinucleotide - reduced + Ammonium + Pyruvate in the cytosol. Alanine dehydrogenase (EC 1.4.1.1), encoded by AK40_RS20040 or WP_001219405.1 or AK40_RS27650 or WP_001219745.1.
- 2-methyl-3-oxopropanoate + L-alanine <-> (S)-3-aminoisobutyric acid + Pyruvate in the cytosol. ala-L[c]:3-oxopropanoate aminotransferase (EC 2.6.1.18), encoded by WP_000648372.1 or WP_000312969.1.
- L-alanine <-> D-alanine in the cytosol. Alanine Racemase (EC 5.1.1.1), encoded by (WP_001995140.1 or AK40_RS07260 or WP_000390600.1 or AK40_RS25985) or WP_000864378.1.
- 2 D-alanine + ATP -> ADP + D-Alanyl-D-alanine + proton + hydrogenphosphate in the cytosol. D-alanine--D-alanine ligase (EC 6.3.2.4), no gene assigned.
- D-alanine + Flavin adenine dinucleotide oxidized + Water -> Flavin adenine dinucleotide reduced + Ammonium + Pyruvate in the cytosol. D-Amino acid dehydrogenase (EC 1.4.99.1), encoded by AK40_RS10425.
- 4-hydroxy-2-oxoglutarate(2-) + D-aspartate <-> erythro-4-hydroxy-L-glutamate(1-) + Oxaloacetate in the cytosol. D-Aspartate:2-oxoglutarate aminotransferase, encoded by WP_000312969.1 or WP_000648372.1.
- 2-Oxoglutarate + L-aspartate <-> L-glutamate + Oxaloacetate in the cytosol. Aspartate Transaminase (EC 2.6.1.1), encoded by AK40_RS06800 or AK40_RS04890 or AK40_RS15555 or AK40_RS12030 or AK40_RS00955 or WP_000761551.1 or AK40_RS13495.
- D-aspartate + Water + O2 -> Hydrogen peroxide + Ammonium + Oxaloacetate in the cytosol. D-Aspartate Oxidase, encoded by WP_001215271.1.
- N-acetyl-L-aspartate(2-) + Water -> Acetate + L-aspartate in the cytosol. N-Acetyl-L-Aspartate Amidohydrolase (EC 3.5.1.15), encoded by AK40_RS24735 or AK40_RS08180.
- L-aspartate + ATP + L-citrulline -> AMP + N(omega)-(L-Arginino)succinate + proton + Diphosphate in the cytosol. Argininosuccinate Synthase (EC 6.3.4.5), encoded by WP_000412329.1 or AK40_RS20095.
- N(omega)-(L-Arginino)succinate <-> L-arginine + Fumarate in the cytosol. Argininosuccinate Lyase (EC 4.3.2.1), encoded by WP_000814003.1 or WP_000041271.1 or AK40_RS20090 or AK40_RS14510.
- L-aspartate + ATP + Ammonium -> AMP + L-asparagine + proton + Diphosphate in the cytosol. asparagine synthetase (EC 6.3.1.1), encoded by AK40_RS05905.
- L-asparagine + Water -> L-aspartate + Ammonium in the cytosol. L-Asparagine Amidohydrolase / Cyanoamino Acid Metabolism / Nitrogen Metabolism Ec:3.5.1.1 Ec:3.5.1.38, encoded by WP_001989817.1 or AK40_RS04635.
- L-aspartate + ATP + Ammonium -> ADP + L-asparagine + proton + hydrogenphosphate in the cytosol. L Aspartate ammonia ligase ADP forming, irreversible, encoded by WP_001995992.1 or WP_000287857.1.
- L-aspartate -> Fumarate + Ammonium in the cytosol. L-aspartase (EC 4.3.1.1), encoded by WP_000562145.1 or AK40_RS05865 or AK40_RS12315 or WP_001994078.1 or AK40_RS27725 or WP_000224205.1.

Genes: AK40_RS20040, WP_001219405.1, AK40_RS27650, WP_001219745.1, WP_001995140.1, AK40_RS07260, WP_000390600.1, AK40_RS25985, WP_000864378.1, WP_000814003.1, WP_000041271.1, AK40_RS20090, AK40_RS14510, WP_000412329.1, AK40_RS20095, AK40_RS05905, WP_001995992.1, WP_000287857.1, WP_000562145.1, AK40_RS05865, AK40_RS12315, WP_001994078.1, AK40_RS27725, WP_000224205.1, AK40_RS06800, AK40_RS04890, AK40_RS15555, AK40_RS12030, AK40_RS00955, WP_000761551.1, AK40_RS13495, AK40_RS10425, WP_000312969.1, WP_000648372.1, WP_001215271.1, AK40_RS24735, AK40_RS08180, WP_001989817.1, AK40_RS04635